One subsystem of B_producta (DriesClose/Validation-PaRMMoSaHN), a genome-scale metabolic model of an organism or community that the file does not name: 22 reactions and 11 genes.

1. pyruvate:thiamin diphosphate acetaldehydetransferase (decarboxylating), EC 2.2.1.6, 4.1.3.18
   H+ + Pyruvate + TPP => CO2 + 2-Hydroxyethyl-ThPP  (cytosol)
   Genes: OCPOBL_03995 or OCPOBL_27655

2. Ethanol:NAD+ oxidoreductase, EC 1.1.1.1
   NAD + Ethanol <=> H+ + NADH + Acetaldehyde  (cytosol)
   Genes: OCPOBL_15640

3. (2R,3S)-3-methylmalate:NAD+ oxidoreductase, EC 1.1.1.85
   NAD + D-erythro-3-Methylmalate => CO2 + NADH + 2-Oxobutyrate  (cytosol)
   Genes: OCPOBL_03985

4. Glycerol:NAD+ oxidoreductase, EC 1.1.1.1
   NAD + Glycerol <=> H+ + NADH + D-Glyceraldehyde  (cytosol)
   Genes: OCPOBL_05505 or OCPOBL_15640 or OCPOBL_23490

5. Retinol:NAD+ oxidoreductase, EC 1.1.1.1
   NAD + Retinol <=> H+ + NADH + Retinal  (cytosol)
   Genes: OCPOBL_15640

6. Propane-1,3-diol:NAD+ 1-oxidoreductase, EC 1.1.1.1
   H+ + NADH + Propanal <=> NAD + Optal  (cytosol)
   Genes: OCPOBL_06500 or OCPOBL_08295 or OCPOBL_14770 or OCPOBL_15640 or OCPOBL_18875 or OCPOBL_27465

7. Phenylethylalcohol:NAD+ oxidoreductase, EC 1.1.1.1
   NAD + 2-phenylethanol <=> H+ + NADH + alpha-Tolualdehyde  (cytosol)
   Genes: OCPOBL_15640

8. (3S)-3-Methyl-2-oxopentanoate carboxy-lyase, EC 4.1.1.72
   H+ + 3MOP => CO2 + 2-Methylbutanal  (cytosol)

9. 4-Hydroxyphenylethanol:NAD+ oxidoreductase, EC 1.1.1.1
   NAD + Tyrosol <=> H+ + NADH + 4-Hydroxyphenylacetaldehyde  (cytosol)
   Genes: OCPOBL_15640

10. 3-Isopropylmalate:NAD+ oxidoreductase, EC 1.1.1.85
   NAD + 3-Isopropylmalate <=> H+ + NADH + 2-isopropyl-3-oxosuccinate  (cytosol)
   Genes: OCPOBL_03985

11. rxn03282, EC 1.1.1.1
   NAD + 5beta-Cholestane-3alpha,7alpha,26-triol <=> H+ + NADH + 3alpha,7alpha-Dihydroxy-5beta-cholestan-26-al  (cytosol)
   Genes: OCPOBL_15640

12. 3,4-Dihydroxyphenylethyleneglycol:NAD+ oxidoreductase, EC 1.1.1.1
   NAD + 3,4-Dihydroxyphenylethyleneglycol <=> H+ + NADH + 3,4-Dihydroxymandelaldehyde  (cytosol)
   Genes: OCPOBL_15640

13. 3-Methylbutanol:NAD(P) oxidoreductase, EC 1.1.1.1
   NAD + Isoamyl alcohol <=> H+ + NADH + 3-Methylbutanal  (cytosol)
   Genes: OCPOBL_15640

14. 1-hydroxymethylnaphthalene:NAD+ oxidoreductase, EC 1.1.1.1
   NAD + 1-Naphthalenemethanol <=> H+ + NADH + 1-Naphthaldehyde  (cytosol)
   Genes: OCPOBL_15640

15. (2-naphthyl)methanol:NAD+ oxidoreductase, EC 1.1.1.1
   NAD + (2-Naphthyl)methanol <=> H+ + NADH + 2-Naphthaldehyde  (cytosol)
   Genes: OCPOBL_15640

16. Trichloroethanol:NAD+ oxidoreductase, EC 1.1.1.1
   H+ + NADH + Chloral hydrate => H2O + NAD + Trichloroethanol  (cytosol)
   Genes: OCPOBL_15640

17. 3-isopropylmalate dehydrogenase, EC 1.1.1.85
   NAD + 3-Isopropylmalate => CO2 + NADH + 4MOP  (cytosol)
   Genes: OCPOBL_03985

18. alcophosphamide:NAD+ oxidoreductase, EC 1.1.1.1
   H+ + NADH + Aldophosphamide <=> NAD + Alcophosphamide  (cytosol)
   Genes: OCPOBL_15640

19. 2-phenyl-1,3-propanediol monocarbamate:NAD+ oxidoreductase, EC 1.1.1.1
   NAD + 2-Phenyl-1,3-propanediol monocarbamate <=> H+ + NADH + 3-Carbamoyl-2-phenylpropionaldehyde  (cytosol)
   Genes: OCPOBL_15640

20. 4-hydroxy-5-phenyltetrahydro-1,3-oxazin-2-one:NAD+ oxidoreductase, EC 1.1.1.1
   NAD + 4-Hydroxy-5-phenyltetrahydro-1,3-oxazin-2-one <=> H+ + NADH + 5-Phenyl-1,3-oxazinane-2,4-dione  (cytosol)
   Genes: OCPOBL_15640

21. trans-3-Chloro-2-propene-1-ol:NAD+ oxidoreductase, EC 1.1.1.1
   NAD + trans-3-Chloro-2-propene-1-ol <=> H+ + NADH + 3-Chloroallyl aldehyde  (cytosol)
   Genes: OCPOBL_15640

22. cis-3-Chloro-2-propene-1-ol:NAD+ oxidoreductase, EC 1.1.1.1
   NAD + cis-3-Chloro-2-propene-1-ol <=> H+ + NADH + cis-3-Chloroallyl aldehyde  (cytosol)
   Genes: OCPOBL_15640

Subsystem: butanol and isobutanol biosynthesis (engineered)